Phenylalanine, tyrosine and tryptophan biosynthesis in Limosilactobacillus fermentum CECT 5716
Subsystem of Lactobacillus fermentum CECT 5716 (Tjmoutinho/Lactobacillus), a genome-scale metabolic model of Limosilactobacillus fermentum CECT 5716. It holds 5 reactions and 9 genes.
The model file names no subsystems; reactions are grouped by the subsystem or pathway that their identifiers have in BiGG, VMH, KEGG or MetaCyc, so a group may be only a fragment of its pathway.

1. ATP:shikimate 3-phosphotransferase, EC 2.7.1.71
   ATP + Shikimate ⇌ ADP + H+ + 3-phosphoshikimate  (cytosol)
   Genes: 712938_._3_._peg_._1340 or 712938_._3_._peg_._1341

2. 5-O-(1-Carboxyvinyl)-3-phosphoshikimate phosphate-lyase (chorismate-forming), EC 4.2.3.5
   5-O--1-Carboxyvinyl-3-phosphoshikimate → Phosphate + Chorismate  (cytosol)
   Genes: 712938_._3_._peg_._1345 or 712938_._3_._peg_._1346 or 712938_._3_._peg_._1347 or 712938_._3_._peg_._1348 or 712938_._3_._peg_._1349

3. L-arogenate:2-oxoglutarate aminotransferase, EC 2.6.1.57, 2.6.1.78
   Oxaloacetate + Pretyrosine ⇌ L-Aspartate + Prephenate  (cytosol)
   Genes: 712938_._3_._peg_._1339

4. Prephenate:NAD+ oxidoreductase(decarboxylating), EC 1.3.1.12
   NAD + Prephenate → NADH + CO2 + p-hydroxyphenylpyruvate  (cytosol)
   Genes: 712938_._3_._peg_._1342

5. Prephenate:NADP+ oxidoreductase(decarboxylating), EC 1.3.1.13
   NADP + Prephenate → NADPH + CO2 + p-hydroxyphenylpyruvate  (cytosol)
   Genes: 712938_._3_._peg_._1342

Genes: 712938_._3_._peg_._1340, 712938_._3_._peg_._1341, 712938_._3_._peg_._1342, 712938_._3_._peg_._1345, 712938_._3_._peg_._1346, 712938_._3_._peg_._1347, 712938_._3_._peg_._1348, 712938_._3_._peg_._1349, 712938_._3_._peg_._1339